One subsystem of Geobacter_sulfurreducens_PCA_SEED_model (yw595/SEED), a genome-scale metabolic model of Geobacter sulfurreducens PCA: 4 reactions and 3 genes.

1. D-Mannose-6-phosphate ketol-isomerase, EC 5.3.1.8
   D-mannose-6-phosphate ⇌ D-fructose-6-phosphate  (cytosol)
   Genes: peg.1193

2. D-Mannose 6-phosphate 1,6-phosphomutase, EC 5.4.2.8
   D-mannose-6-phosphate ⇌ D-Mannose1-phosphate  (cytosol)
   Genes: (peg.2000) or (peg.3233)

3. GDP:D-mannose-1-phosphate guanylyltransferase, EC 2.7.7.22
   GDP + D-Mannose1-phosphate ⇌ Phosphate + H+ + GDP-mannose  (cytosol)
   Genes: peg.1193

4. GTP:alpha-D-mannose-1-phosphate guanylyltransferase, EC 2.7.7.13
   GTP + D-Mannose1-phosphate ⇌ PPi + GDP-mannose  (cytosol)
   Genes: peg.3233

Genes: peg.1193, peg.3233, peg.2000

Subsystem: Mannose Metabolism